One subsystem of AGORA2 Aeromonas veronii AMC34, a genome-scale metabolic model of Aeromonas veronii AMC34, version 2.01: 3 reactions and 8 genes.

- Geranyl diphosphate + Water <=> (3R)-Linalool + Diphosphate in the cytosol. geranyl-diphosphate diphosphate-lyase [(3R)-linalool-forming], encoded by WP_005341508.1 or HMPREF1168_RS01715.
- Water + Nicotinamide adenine dinucleotide + trans-Citral <=> Geranic acid + 2 proton + Nicotinamide adenine dinucleotide - reduced in the cytosol. geranial:NAD+ oxidoreductase, encoded by WP_005344937.1 or HMPREF1168_RS13585 or WP_005345266.1 or HMPREF1168_RS12715.
- 3-Hydroxy-5-methylhex-4-enoyl-CoA + Nicotinamide adenine dinucleotide <=> 5-Methyl-3-oxo-4-hexenoyl-CoA + proton + Nicotinamide adenine dinucleotide - reduced in the cytosol. 3-hydroxy-5-methylhex-4-enoyl-CoA:NAD+ oxidoreductase, encoded by HMPREF1168_RS04725 or HMPREF1168_RS13730.

Genes: WP_005341508.1, HMPREF1168_RS01715, WP_005344937.1, HMPREF1168_RS13585, WP_005345266.1, HMPREF1168_RS12715, HMPREF1168_RS04725, HMPREF1168_RS13730

Subsystem: Geraniol degradation